Cardiolipin Biosynthesis CL(22:6(4Z,7Z,10Z,13Z,16Z,19Z)/18:2(9Z,12Z)/22:6(4Z,7Z,10Z,13Z,16Z,19Z)/22:5(7Z,10Z,13Z,16Z,19Z)) (SMP0095679, PW096700)

Organism: Rattus norvegicus
Category: Metabolic

Summary
Cardiolipin (CL) is an important component of the inner mitochondrial membrane where it constitutes about 20% of the total lipid composition. It is essential for the optimal function of numerous enzymes that are involved in mitochondrial energy metabolism (Wikipedia). Cardiolipin biosynthesis occurs mainly in the mitochondria, but there also exists an alternative synthesis route for CDP-diacylglycerol that takes place in the endoplasmic reticulum. This second route may supplement this pathway. All membrane-localized enzymes are coloured dark green in the image. First, dihydroxyacetone phosphate (or glycerone phosphate) from glycolysis is used by the cytosolic enzyme glycerol-3-phosphate dehydrogenase [NAD(+)] to synthesize sn-glycerol 3-phosphate. Second, the mitochondrial outer membrane enzyme glycerol-3-phosphate acyltransferase esterifies an acyl-group to the sn-1 position of sn-glycerol 3-phosphate to form 1-acyl-sn-glycerol 3-phosphate (lysophosphatidic acid or LPA). Third, the enzyme 1-acyl-sn-glycerol-3-phosphate acyltransferase converts LPA into phosphatidic acid (PA or 1,2-diacyl-sn-glycerol 3-phosphate) by esterifying an acyl-group to the sn-2 position of the glycerol backbone. PA is then transferred to the inner mitochondrial membrane to continue cardiolipin synthesis. Fourth, magnesium-dependent phosphatidate cytidylyltransferase catalyzes the conversion of PA into CDP-diacylglycerol. Fifth, CDP-diacylglycerol--glycerol-3-phosphate 3-phosphatidyltransferase synthesizes phosphatidylglycerophosphate (PGP). Sixth, phosphatidylglycerophosphatase and protein-tyrosine phosphatase dephosphorylates PGP to form phosphatidylglycerol (PG). Last, cardiolipin synthase catalyzes the synthesis of cardiolipin by transferring a phosphatidyl group from a second CDP-diacylglycerol to PG. It requires a divalent metal cation cofactor.

Steps
1. NADH + Dihydroxyacetone phosphate + Hydrogen Ion => NAD + Glycerol 3-phosphate; catalysed by Glycerol-3-phosphate dehydrogenase [NAD(+)], cytoplasmic (Gpd1l)
2. Docosahexaenoyl-CoA + Glycerol 3-phosphate => Coenzyme A + LPA(22:6(4Z,7Z,10Z,13Z,16Z,19Z)/0:0); catalysed by Glycerol-3-phosphate acyltransferase 2, mitochondrial (Gpat2)
3. Linoleoyl-CoA + LPA(22:6(4Z,7Z,10Z,13Z,16Z,19Z)/0:0) => Coenzyme A + PA(22:6(4Z,7Z,10Z,13Z,16Z,19Z)/18:2(9Z,12Z)); catalysed by 1-acylglycerol-3-phosphate O-acyltransferase 1
4. Transport: PA(22:6(4Z,7Z,10Z,13Z,16Z,19Z)/18:2(9Z,12Z)) [Mitochondrial Outer Membrane] => PA(22:6(4Z,7Z,10Z,13Z,16Z,19Z)/18:2(9Z,12Z)) [Mitochondrial Inner Membrane]
5. Cytidine triphosphate + PA(22:6(4Z,7Z,10Z,13Z,16Z,19Z)/18:2(9Z,12Z)) => CDP-DG(22:6(4Z,7Z,10Z,13Z,16Z,19Z)/18:2(9Z,12Z)) + Pyrophosphate; catalysed by Phosphatidate cytidylyltransferase (Cds2); EC 2.7.7.41
6. CDP-DG(22:6(4Z,7Z,10Z,13Z,16Z,19Z)/18:2(9Z,12Z)) + Glycerol 3-phosphate => Cytidine monophosphate + PGP(22:6(4Z,7Z,10Z,13Z,16Z,19Z)/18:2(9Z,12Z)); catalysed by CDP-diacylglycerol--glycerol-3-phosphate 3-phosphatidyltransferase (Pgs1); EC 2.7.8.5
7. Water + PGP(22:6(4Z,7Z,10Z,13Z,16Z,19Z)/18:2(9Z,12Z)) => Phosphate + PG(22:6(4Z,7Z,10Z,13Z,16Z,19Z)/18:2(9Z,12Z)); catalysed by Phosphatidylglycerophosphatase and protein-tyrosine phosphatase 1 (Ptpmt1)
8. PG(22:6(4Z,7Z,10Z,13Z,16Z,19Z)/18:2(9Z,12Z)) + CDP-DG(22:6(4Z,7Z,10Z,13Z,16Z,19Z)/22:5(7Z,10Z,13Z,16Z,19Z)) => Cytidine monophosphate + CL(22:6(4Z,7Z,10Z,13Z,16Z,19Z)/18:2(9Z,12Z)/22:6(4Z,7Z,10Z,13Z,16Z,19Z)/22:5(7Z,10Z,13Z,16Z,19Z)); catalysed by Cardiolipin synthase (CMP-forming) (Crls1)

Linked pathways
Glycolysis via Dihydroxyacetone phosphate

Proteins
Phosphatidate cytidylyltransferase (Cds2, G3V8W2); Phosphatidylglycerophosphatase and protein-tyrosine phosphatase 1 (Ptpmt1, G3V7B6); CDP-diacylglycerol--glycerol-3-phosphate 3-phosphatidyltransferase (Pgs1, D4A5W8); Cardiolipin synthase (CMP-forming) (Crls1, Q5U2V5); Glycerol-3-phosphate dehydrogenase [NAD(+)] (Gpd1l, D3ZAP9); Glycerol-3-phosphate acyltransferase 2, mitochondrial (Gpat2, D3ZI76); 1-acylglycerol-3-phosphate O-acyltransferase 1

Metabolites
CDP-DG(22:6(4Z,7Z,10Z,13Z,16Z,19Z)/18:2(9Z,12Z)); CDP-DG(22:6(4Z,7Z,10Z,13Z,16Z,19Z)/22:5(7Z,10Z,13Z,16Z,19Z)); CL(22:6(4Z,7Z,10Z,13Z,16Z,19Z)/18:2(9Z,12Z)/22:6(4Z,7Z,10Z,13Z,16Z,19Z)/22:5(7Z,10Z,13Z,16Z,19Z)); Coenzyme A; Cytidine monophosphate; Cytidine triphosphate; Dihydroxyacetone phosphate; Docosahexaenoyl-CoA; Glycerol 3-phosphate; Hydrogen Ion; LPA(22:6(4Z,7Z,10Z,13Z,16Z,19Z)/0:0); Linoleoyl-CoA; NAD; NADH; PA(22:6(4Z,7Z,10Z,13Z,16Z,19Z)/18:2(9Z,12Z)); PG(22:6(4Z,7Z,10Z,13Z,16Z,19Z)/18:2(9Z,12Z)); PGP(22:6(4Z,7Z,10Z,13Z,16Z,19Z)/18:2(9Z,12Z)); Phosphate; Pyrophosphate; Water